AGORA2 Escherichia coli FRIK920: O-glycan degradation
Organism: Escherichia coli FRIK920
5 reactions and 3 genes.

reaction | equation | compartment | EC | gene rule | PMID
GD1b synthase | CMP-N-acetyl-beta-neuraminate(2-) + ganglioside GM1 ⇌ CMP + GD1b + H+ | cytosol | - | WP_000347215.1 or ECFRIK920_RS03975 | -
GD2 synthase | N-Acetyl-D-galactosaminyl-1,4-beta-N-acetylneuraminyl-2,3-alpha-D- galactosyl-1,4-beta-D-glucosylceramide + CMP-N-acetyl-beta-neuraminate(2-) ⇌ CMP + GD2 + H+ | cytosol | - | ECFRIK920_RS03975 or WP_000347215.1 | -
GQ1 synthase | CMP-N-acetyl-beta-neuraminate(2-) + GT1a ⇌ CMP + GQ1 + H+ | cytosol | - | WP_000347215.1 or ECFRIK920_RS03975 | -
GT1b synthase | CMP-N-acetyl-beta-neuraminate(2-) + N-acetylneuraminosyl-D-galactosyl-N-acetyl-D-galactosaminyl-(N-acetylneuraminosyl)-D-galactosyl-D-glucosylceramide dianion ⇌ CMP + GT1b + H+ | cytosol | - | ECFRIK920_RS03975 or WP_000347215.1 | -
Sialidase, Cytosol (Neu2) | GT1b + H2O → N-acetylneuraminate + GD1b | cytosol | - | WP_000871478.1 | -

Genes: WP_000347215.1, ECFRIK920_RS03975, WP_000871478.1